One subsystem of Path2Models BMID000000142780, a genome-scale metabolic model of Fibrella aestuarina BUZ 2: 3 reactions and 5 genes.
The model assigns no subsystems; reactions are grouped by the KEGG pathway of their KEGG reaction, so a group may be only a fragment of its pathway. Arrows are two-way because the pipeline did not curate directions.

- 2-oxoglutarate + L-phenylalanine ⇌ keto-phenylpyruvate + L-glutamate in the intracellular. L-Phenylalanine:2-oxoglutarate aminotransferase (EC 2.6.1.1, 2.6.1.24, 2.6.1.42, 2.6.1.5, 2.6.1.57, 2.6.1.58, 2.6.1.60, 2.6.1.7, 2.6.1.9), encoded by FAES_0073 or FAES_3699 or FAES_4825 or FAES_0724.
- pyruvate + L-phenylalanine ⇌ keto-phenylpyruvate + L-alanine zwitterion in the intracellular. L-phenylalanine:pyruvate aminotransferase (EC 2.6.1.58), encoded by FAES_0073 or FAES_0724 or FAES_3699 or FAES_4825.
- H(+) + tropiniumone + NADPH ⇌ pseudotropinium + NADP(+) in the intracellular. pseudotropine:NADP+ 3-oxidoreductase (EC 1.1.1.206, 1.1.1.236), encoded by FAES_0553.

Subsystem: Tropane, piperidine and pyridine alkaloid biosynthesis